# Carbon fixation pathways in prokaryotes - Cellvibrio sp. PSBB023
KEGG pathway ceb00720
Organism: Cellvibrio sp. PSBB023 (Prokaryotes > Bacteria > other Gammaproteobacteria > Cellvibrio)
Derived from the reference map by orthology, which does not show that the pathway is active here.
Class: Metabolism > Energy metabolism

Reductive citrate cycle (Arnon-Buchanan cycle) (module M00173, partly present)
1. Acetyl-CoA => Pyruvate. Reaction R01196 or R10866. No gene is listed for this step.
2. Pyruvate => Phosphoenolpyruvate. Reaction R00199 or R00206. No gene is listed for this step.
3. Phosphoenolpyruvate => Oxaloacetate. Orthophosphate + Oxaloacetate <=> H2O + Phosphoenolpyruvate + CO2 (R00345, EC 4.1.1.31). Catalysed by phosphoenolpyruvate carboxylase: B0D95_09655.
4. Oxaloacetate => (S)-Malate. (S)-Malate + NAD+ <=> Oxaloacetate + NADH + H+ (R00342, EC 1.1.1.37). Catalysed by malate dehydrogenase: B0D95_05370.
5. (S)-Malate <=> Fumarate. (S)-Malate <=> Fumarate + H2O (R01082, EC 4.2.1.2). Catalysed by fumarate hydratase, class I: B0D95_08675; fumarate hydratase, class II: aspA (B0D95_03705).
6. Fumarate <=> Succinate. Quinone + Succinate <=> Hydroquinone + Fumarate (R02164, EC 1.3.5.1). Catalysed by succinate dehydrogenase flavoprotein subunit: B0D95_03605; succinate dehydrogenase iron-sulfur subunit: sdhB (B0D95_03610); succinate dehydrogenase cytochrome b subunit: B0D95_03595; succinate dehydrogenase membrane anchor subunit: B0D95_03600.
7. Succinate => Succinyl-CoA. ATP + Succinate + CoA <=> ADP + Orthophosphate + Succinyl-CoA (R00405, EC 6.2.1.5). Catalysed by succinyl-CoA synthetase alpha subunit: B0D95_03635; succinyl-CoA synthetase beta subunit: B0D95_03630.
8. Succinyl-CoA => 2-Oxoglutarate. Reaction R01197. No gene is listed for this step.
9. 2-Oxoglutarate => Isocitrate. Isocitrate + NADP+ <=> 2-Oxoglutarate + CO2 + NADPH + H+ (R00267, EC 1.1.1.42). Catalysed by isocitrate dehydrogenase: B0D95_08415.
10. Isocitrate => cis-Aconitate. Isocitrate <=> cis-Aconitate + H2O (R01900, EC 4.2.1.3). Catalysed by aconitate hydratase 2 / 2-methylisocitrate dehydratase: B0D95_04635.
11. cis-Aconitate => Citrate. Citrate <=> cis-Aconitate + H2O (R01325, EC 4.2.1.3). Catalysed by aconitate hydratase 2 / 2-methylisocitrate dehydratase: B0D95_04635.
12. Citrate => (3S)-Citryl-CoA. Reaction R01322. No gene is listed for this step.
13. (3S)-Citryl-CoA => Oxaloacetate + Acetyl-CoA. Reaction R00354. No gene is listed for this step.

Further reactions
Acetyl-CoA => Malonyl-CoA. ATP + Acetyl-CoA + HCO3- <=> ADP + Orthophosphate + Malonyl-CoA (R00742, EC 6.4.1.2). Catalysed by acetyl-CoA carboxylase, biotin carboxylase subunit: B0D95_01345; acetyl-CoA carboxylase carboxyl transferase subunit alpha: B0D95_01730; acetyl-CoA carboxylase carboxyl transferase subunit beta: B0D95_06450; acetyl-CoA carboxylase biotin carboxyl carrier protein: B0D95_01350.
10-Formyltetrahydrofolate => 5,10-Methenyltetrahydrofolate. 5,10-Methenyltetrahydrofolate + H2O <=> 10-Formyltetrahydrofolate + H+ (R01655, EC 3.5.4.9). Catalysed by methylenetetrahydrofolate dehydrogenase (NADP+) / methenyltetrahydrofolate cyclohydrolase: B0D95_04690.
5,10-Methenyltetrahydrofolate => 5,10-Methylenetetrahydrofolate. 5,10-Methylenetetrahydrofolate + NADP+ <=> 5,10-Methenyltetrahydrofolate + NADPH (R01220, EC 1.5.1.5). Catalysed by methylenetetrahydrofolate dehydrogenase (NADP+) / methenyltetrahydrofolate cyclohydrolase: B0D95_04690.
5,10-Methylenetetrahydrofolate => 5-Methyltetrahydrofolate. 5-Methyltetrahydrofolate + NAD+ <=> 5,10-Methylenetetrahydrofolate + NADH + H+ (R07168, EC 1.5.1.54). Catalysed by methylenetetrahydrofolate reductase (NADH): B0D95_12965.
Acetate => Acetyl-CoA. ATP + Acetate + CoA <=> AMP + Diphosphate + Acetyl-CoA (R00235, EC 6.2.1.1). Catalysed by acetyl-CoA synthetase: B0D95_09850.
